KBase model GCF_000179035.2: Exchange and demand reactions
Organism: Mycoplasma suis str. Illinois
35 reactions.

Boundary reactions, extracellular space, leaves the system: CO2; N2; Salicin; Ferrichrome; Sorbitol; Dulcose; D-Mannose; D-Mannitol; Sucrose; Maltose; Ursin; Spermidine; GLUM; Putrescine; TRHL; N-Acetyl-D-glucosamine; Citrate; D-Fructose.
Boundary reactions, extracellular space, both ways: Co2+; Mg; Cl-; Zn2+; Mn2+; fe3; D-Glucose; NH3; Phosphate; Ca2+; K+; O2; H+; H2O; Cu2+; Sulfate.
Boundary reactions, cytosol, leaves the system: Biomass.